Anaplerotic Reactions in Rodentibacter pneumotropicus DSM 21403
Subsystem of EMBL GEMs Rodentibacter pneumotropicus DSM 21403, a genome-scale metabolic model of Rodentibacter pneumotropicus DSM 21403. It holds 5 reactions and 6 genes.
The model file names no subsystems; reactions are grouped by the subsystem or pathway that their identifiers have in BiGG, VMH, KEGG or MetaCyc, so a group may be only a fragment of its pathway.

reaction | equation | compartment | EC | gene rule | PMID
ME2: Malic enzyme (NADP) | L-Malate + NADP+ → CO2 + NADPH + Pyruvate | cytosol | 1.1.1.40 | TR34_RS07475 [WP_018355931_1] | -
PPA: Inorganic diphosphatase | H2O + Diphosphate → H+ + 2 Phosphate | cytosol | 3.6.1.1 | TR34_RS10570 [WP_005695476_1] or surE [WP_018356181_1] or ppx [WP_018357280_1] | -
PPA2: Inorganic triphosphatase | H2O + Inorganic triphosphate → H+ + Phosphate + Diphosphate | cytosol | 3.6.1.25 | surE [WP_018356181_1] or ppx [WP_018357280_1] | -
PPC: Phosphoenolpyruvate carboxylase | CO2 + H2O + Phosphoenolpyruvate → H+ + Oxaloacetate + Phosphate | cytosol | 4.1.1.31 | ppc [WP_018355732_1] | -
PPCK: Phosphoenolpyruvate carboxykinase | ATP + Oxaloacetate → ADP + CO2 + Phosphoenolpyruvate | cytosol | 4.1.1.49 | pckA [WP_018356904_1] | -